Sphingolipid metabolism in Escherichia coli KTE66
Subsystem of AGORA2 Escherichia coli KTE66, a genome-scale metabolic model of Escherichia coli KTE66, version 2.01. It holds 13 reactions and 8 genes.

1. N-Acetyl-D-galactosaminyl-(N-acetylneuraminyl)-D-galactosyl-D-glucosylceramide Hydrolase (AGAGGCERH)
   N-Acetyl-D-galactosaminyl-1,4-beta-N-acetylneuraminyl-2,3-alpha-D- galactosyl-1,4-beta-D-glucosylceramide + H2O <-> N-acetylneuraminate + GA2  (cytosol)
   Genes: WP_000871512.1

2. (N-Acetylneuraminyl)-D-galactosyl-D-glucosylceramide hydrolase (DGALGCH)
   beta-D-Galactosyl-1,4-beta-D-glucosylceramide + N-acetylneuraminate <-> alpha-N-acetylneuraminosyl-(2->3)-beta-D-galactosyl-(1->4)-beta-D-glucosylceramide(1-) + H2O  (cytosol)
   Genes: WP_000871512.1

3. beta-D-Galactosyl-1,4-beta-D-glucosylceramide galactohydrolase (BGBGCGH)
   beta-D-Galactosyl-1,4-beta-D-glucosylceramide + H2O <-> D-Galactose + D-glucosyl-N-acylsphingosine  (cytosol)
   Genes: WP_001558680.1 or A1U5_RS20150

4. beta-D-Galactosyl-1,4-beta-D-glucosylceramide galactohydrolase (BGSLGCGH)
   beta-D-Galactosyl-1,4-beta-D-glucosylceramide + H2O <-> beta D-Galactose + D-glucosyl-N-acylsphingosine  (cytosol)
   Genes: A1U5_RS20150 or WP_001558680.1

5. Phosphatidate Phosphatase (HMR_0767), EC 3.1.3.4
   ceramide 1-phosphate(2-) + H2O -> N-acylsphingosine + phosphate  (cytosol)
   Genes: WP_001307855.1

6. Sphingomyelin Synthase (Homo Sapiens) (SMS)
   N-acylsphingosine + Phosphatidylcholine -> diglyceride + sphingomyelin betaine  (cytosol)
   Genes: WP_000461642.1

7. Sphingomyelin Phosphodiesterase (HMR_0795), EC 3.1.4.12
   H2O + sphingomyelin betaine -> choline phosphate(1-) + N-acylsphingosine + H+  (cytosol)
   Genes: A1U5_RS22690

8. S-Adenosyl-L-Methionine:Phosphodimethylethanolamine N-Methyltransferase (r0789), EC 2.1.1.103
   Phosphodimethylethanolamine + S-Adenosyl-L-methionine <-> S-Adenosyl-L-homocysteine + choline phosphate(1-)  (cytosol)
   Genes: WP_001560189.1

9. S-Adenosyl-L-Methionine:Methylethanolamine Phosphate N-Methyltransferase (r0788), EC 2.1.1.103
   N-methylethanolaminium phosphate(1-) + S-Adenosyl-L-methionine <-> Phosphodimethylethanolamine + S-Adenosyl-L-homocysteine + 2 H+  (cytosol)
   Genes: WP_001560189.1

10. Phosphatidate Phosphatase (HMR_0775), EC 3.1.3.4
   H2O + sphingosine 1-phosphate(1-) -> phosphate + sphingosine(1+)  (cytosol)
   Genes: WP_001307855.1

11. Sialidase, Cytosol (Neu2) (NEU21)
   N-acetylneuraminosyl-D-galactosyl-N-acetyl-D-galactosaminyl-(N-acetylneuraminosyl)-D-galactosyl-D-glucosylceramide dianion + H2O -> N-acetylneuraminate + ganglioside GM1  (cytosol)
   Genes: WP_000871512.1

12. Serine C-Palmitoyltransferase (SERPT), EC 2.3.1.50
   H+ + Palmitoyl-CoA (n-C16:0CoA) + L-serine -> (2S)-1-hydroxy-3-oxooctadecan-2-aminium + CO2 + CoA  (cytosol)
   Genes: WP_001560232.1

13. 3-Sn-Phosphatidate Phosphohydrolase Sphingolipid Metabolism (r0787), EC 3.1.3.4
   H2O + (2S,3R)-2-azaniumyl-3-hydroxyoctadecyl phosphate -> phosphate + sphinganine(1+)  (cytosol)
   Genes: WP_001307855.1